# Cardiolipin Biosynthesis CL(20:4(5Z,8Z,11Z,14Z)/20:4(5Z,8Z,11Z,14Z)/18:1(9Z)/20:5(5Z,8Z,11Z,14Z,17Z)) (SMP0250557)

Organism: Homo sapiens
Category: Metabolite Pathway / Metabolic

## Description
Cardiolipin (CL) is an important component of the inner mitochondrial membrane where it constitutes about 20% of the total lipid composition. It is essential for the optimal function of numerous enzymes that are involved in mitochondrial energy metabolism (Wikipedia). Cardiolipin biosynthesis occurs mainly in the mitochondria, but there also exists an alternative synthesis route for CDP-diacylglycerol that takes place in the endoplasmic reticulum. This second route may supplement this pathway. All membrane-localized enzymes are coloured dark green in the image. First, dihydroxyacetone phosphate (or glycerone phosphate) from glycolysis is used by the cytosolic enzyme glycerol-3-phosphate dehydrogenase [NAD(+)] to synthesize sn-glycerol 3-phosphate. Second, the mitochondrial outer membrane enzyme glycerol-3-phosphate acyltransferase esterifies an acyl-group to the sn-1 position of sn-glycerol 3-phosphate to form 1-acyl-sn-glycerol 3-phosphate (lysophosphatidic acid or LPA). Third, the enzyme 1-acyl-sn-glycerol-3-phosphate acyltransferase converts LPA into phosphatidic acid (PA or 1,2-diacyl-sn-glycerol 3-phosphate) by esterifying an acyl-group to the sn-2 position of the glycerol backbone. PA is then transferred to the inner mitochondrial membrane to continue cardiolipin synthesis. Fourth, magnesium-dependent phosphatidate cytidylyltransferase catalyzes the conversion of PA into CDP-diacylglycerol. Fifth, CDP-diacylglycerol--glycerol-3-phosphate 3-phosphatidyltransferase synthesizes phosphatidylglycerophosphate (PGP). Sixth, phosphatidylglycerophosphatase and protein-tyrosine phosphatase dephosphorylates PGP to form phosphatidylglycerol (PG). Last, cardiolipin synthase catalyzes the synthesis of cardiolipin by transferring a phosphatidyl group from a second CDP-diacylglycerol to PG. It requires a divalent metal cation cofactor.

## Reactions among these elements
1. Dihydroxyacetone phosphate + NADH => Glycerol 3-phosphate + NAD; catalyst: Glycerol-3-phosphate dehydrogenase [NAD(+)], cytoplasmic (GPD1)
2. Arachidonyl-CoA + Glycerol 3-phosphate => Coenzyme A + LysoPA(20:4(5Z,8Z,11Z,14Z)/0:0); catalyst: Glycerol-3-phosphate acyltransferase (GPAM)
3. LysoPA(20:4(5Z,8Z,11Z,14Z)/0:0) + Arachidonyl-CoA => PA(20:4(5Z,8Z,11Z,14Z)/20:4(5Z,8Z,11Z,14Z)) + Coenzyme A; catalyst: 1-Acyl-sn-glycerol-3-phosphate acyltransferase epsilon (AGPAT5)
4. Cytidine triphosphate + PA(20:4(5Z,8Z,11Z,14Z)/20:4(5Z,8Z,11Z,14Z)) => Pyrophosphate + CDP-DG(20:4(5Z,8Z,11Z,14Z)/20:4(5Z,8Z,11Z,14Z)); catalyst: Phosphatidate cytidylyltransferase 2 (CDS2)
5. CDP-DG(20:4(5Z,8Z,11Z,14Z)/20:4(5Z,8Z,11Z,14Z)) + Glycerol 3-phosphate => PGP(20:4(5Z,8Z,11Z,14Z)/20:4(5Z,8Z,11Z,14Z)) + Cytidine monophosphate; catalyst: CDP-diacylglycerol--glycerol-3-phosphate 3-phosphatidyltransferase, mitochondrial (PGS1)

## Proteins
Glycerol-3-phosphate dehydrogenase [NAD(+)], cytoplasmic (GPD1, P21695); 1-Acyl-sn-glycerol-3-phosphate acyltransferase epsilon (AGPAT5, Q9NUQ2); Phosphatidate cytidylyltransferase 2 (CDS2, O95674); CDP-diacylglycerol--glycerol-3-phosphate 3-phosphatidyltransferase, mitochondrial (PGS1, Q32NB8); Phosphatidylglycerophosphatase and protein-tyrosine phosphatase 1 (PTPMT1, Q8WUK0); Cardiolipin synthase (CRLS1, Q9UJA2); Glycerol-3-phosphate acyltransferase

## Genes in the diagram
GPAM

## Metabolites
Arachidonyl-CoA; CDP-DG(18:1(9Z)/20:5(5Z,8Z,11Z,14Z,17Z)); CDP-DG(20:4(5Z,8Z,11Z,14Z)/20:4(5Z,8Z,11Z,14Z)); Coenzyme A; Cytidine monophosphate; Cytidine triphosphate; Dihydroxyacetone phosphate; Glycerol 3-phosphate; Hydrogen Ion; LysoPA(20:4(5Z,8Z,11Z,14Z)/0:0); NAD; NADH; PA(20:4(5Z,8Z,11Z,14Z)/20:4(5Z,8Z,11Z,14Z)); PG(16:0/16:0); PGP(20:4(5Z,8Z,11Z,14Z)/20:4(5Z,8Z,11Z,14Z)); Phosphate; Pyrophosphate; Water

## References
PMID 16678169, PMID 21173190, PMID 22409430, PMID 18238778, PMID 16460752, PMID 24549054, PMID 7772607, PMID 14702039, PMID 17974005